Inorganic Ion Transport and Metabolism in Streptomyces scabiei 87.22
Subsystem of KBase model GCF_000091305.1, a genome-scale metabolic model of Streptomyces scabiei 87.22. It holds 13 reactions and 20 genes.
The model file names no subsystems; reactions are grouped by the subsystem or pathway that their identifiers have in BiGG, VMH, KEGG or MetaCyc, so a group may be only a fragment of its pathway.

1. nitrite transport in via proton symport, reversible
   H+ [extracellular space] + Nitrite [extracellular space] <=> H+ [cytosol] + Nitrite [cytosol]
   Genes: SCAB_RS05085 and SCAB_RS00905 and SCAB_RS26650

2. Cadmium-translocating P-type ATPase, EC 3.6.3.3, 3.6.3.46, 3.A.3.-.-
   H2O [cytosol] + ATP [cytosol] + Cd2+ [cytosol] => ADP [cytosol] + Phosphate [cytosol] + H+ [cytosol] + Cd2+ [extracellular space]
   Genes: SCAB_RS28060 and SCAB_RS08415 and SCAB_RS04960

3. FMNH2-dependent monooxygenase (sulfoacetate)
   O2 + FMNH2 + Sulfoacetate => H2O + Glyoxalate + FMN + H+ + Sulfite  (cytosol)
   Genes: SCAB_RS40735 and SCAB_RS24790

4. phosphate-transporting ATPase, EC 3.6.3.27, 3.A.1.7.-, 7.3.2.1
   H2O [cytosol] + ATP [cytosol] + Phosphate [extracellular space] <=> ADP [cytosol] + 2 Phosphate [cytosol] + H+ [cytosol]
   Genes: SCAB_RS23530 and SCAB_RS23545 and SCAB_RS23535 and SCAB_RS23540

5. zinc transport via ABC system, EC 3.A.1.15.-, 7.2.2.s
   H2O [cytosol] + ATP [cytosol] + Zn2+ [extracellular space] => ADP [cytosol] + Phosphate [cytosol] + Zn2+ [cytosol] + H+ [cytosol]
   Genes: SCAB_RS34865 and SCAB_RS29630 and SCAB_RS29625 and SCAB_RS29620

6. K(+)-importing ATPase, EC 3.6.3.10, 3.6.3.12, 7.2.2.d
   H2O [cytosol] + ATP [cytosol] + K+ [extracellular space] => ADP [cytosol] + Phosphate [cytosol] + H+ [cytosol] + K+ [cytosol]
   Genes: SCAB_RS03365 or SCAB_RS03370 or SCAB_RS03360

7. FMN-dependent monooxygenase (taurine), EC 1.14.14.5
   O2 + Taurine + FMNH2 => H2O + FMN + H+ + Sulfite + Aminoacetaldehyde  (cytosol)
   Genes: SCAB_RS24790 and SCAB_RS40735

8. sulfate-transporting ATPase, EC 3.6.3.25
   H2O [cytosol] + ATP [cytosol] + Sulfate [extracellular space] => ADP [cytosol] + Phosphate [cytosol] + Sulfate [cytosol] + H+ [cytosol]
   Genes: SCAB_RS36155

9. ATP phosphohydrolase (ferric-ion-transporting), EC 3.6.3.30, 7.2.2.e
   H2O [cytosol] + ATP [cytosol] + fe3 [extracellular space] => ADP [cytosol] + Phosphate [cytosol] + H+ [cytosol] + fe3 [cytosol]

10. Mercury (Hg+2) ABC transporter
   H2O [cytosol] + ATP [cytosol] + Hg2+ [cytosol] => ADP [cytosol] + Phosphate [cytosol] + H+ [cytosol] + Hg2+ [extracellular space]
   Genes: SCAB_RS28060 and SCAB_RS08415 and SCAB_RS04960

11. FMNH2-dependent monooxygenase (ethanesulfonate)
   O2 + FMNH2 + ethanesulfonate => H2O + FMN + H+ + Acetaldehyde + Sulfite  (cytosol)
   Genes: SCAB_RS40735 and SCAB_RS24790

12. thiosulfate transport via ABC system, EC 3.6.3.25, 7.3.2.d
   H2O [cytosol] + ATP [cytosol] + H2S2O3 [extracellular space] => ADP [cytosol] + Phosphate [cytosol] + H+ [cytosol] + H2S2O3 [cytosol]
   Genes: SCAB_RS36155

13. FMNH2-dependent monooxygenase, EC 1.14.14.5
   O2 + FMNH2 + Isethionate => H2O + FMN + H+ + Sulfite + Glycolaldehyde  (cytosol)
   Genes: SCAB_RS40735 and SCAB_RS24790

Genes: SCAB_RS05085, SCAB_RS00905, SCAB_RS26650, SCAB_RS28060, SCAB_RS08415, SCAB_RS04960, SCAB_RS40735, SCAB_RS24790, SCAB_RS23530, SCAB_RS23545, SCAB_RS23535, SCAB_RS23540, SCAB_RS34865, SCAB_RS29630, SCAB_RS29625, SCAB_RS29620, SCAB_RS03365, SCAB_RS03370, SCAB_RS03360, SCAB_RS36155